all-trans-farnesol biosynthesis in Edwardsiella tarda
Subsystem of Generated by homology with MetaCyc database (JunGeng/Microbiota-D3), a genome-scale metabolic model of Edwardsiella tarda. It holds 3 reactions and 2 genes.

1. isopentenyl-diphosphate Delta-isomerase;isopentenyl-diphosphate delta-isomerase;isopentenyl diphosphate isomerase;isopentenyl pyrophosphate isomerase;IPP isomerase, EC 5.3.3.2
   isopentenyl diphosphate <=> dimethylallyl diphosphate  (system)
   Genes: WP_005290867.1

2. geranyl pyrophosphate synthase;dimethylallyltransferase;geranylpyrophosphate synthase;geranyl diphosphate synthase;dimethylallyltranstransferase, EC 2.5.1.1
   dimethylallyl diphosphate + isopentenyl diphosphate => geranyl diphosphate + diphosphate  (system)
   Genes: WP_005283423.1

3. farnesyl diphosphate synthase;omega,E,E-farnesyl diphosphate synthase;farnesyl pyrophosphate synthase, EC 2.5.1.10
   isopentenyl diphosphate + geranyl diphosphate => (2E,6E)-farnesyl diphosphate + diphosphate  (system)
   Genes: WP_005283423.1

Genes: WP_005290867.1, WP_005283423.1